Transport, periplasmatic in Escherichia coli MS 45 1 (part 6 of 6)
Subsystem of AGORA2 Escherichia coli MS 45 1, a genome-scale metabolic model of Escherichia coli MS 45 1, version 2.01. It holds 1135 reactions.

- selenite [extracellular space] ⇌ selenite [periplasm]. selenite diffusion extracellular to periplasm, no gene assigned.
- selenate [extracellular space] ⇌ selenate [periplasm]. selenate diffusion extracellular to periplasm, no gene assigned.
- D-serine [extracellular space] ⇌ D-serine [periplasm]. D-serine diffusion extracellular to periplasm, no gene assigned.
- H+ [periplasm] + D-serine [periplasm] ⇌ H+ [cytosol] + D-serine [cytosol]. d_Serine transport via proton symport, periplasmatic, no gene assigned.
- L-serine [extracellular space] ⇌ L-serine [periplasm]. L-serine diffusion extracellular to periplasm, no gene assigned.
- H+ [periplasm] + L-serine [periplasm] → H+ [cytosol] + L-serine [cytosol]. Major Facilitator (Mfs) Tcdb:2.A.18.8.1, periplasmatic, no gene assigned.
- L-serine [periplasm] ⇌ L-serine [cytosol]. Major Facilitator (Mfs) Tcdb:2.A.1.44.1, periplasmatic, no gene assigned.
- Nw 1689 Acyl Glucuronide [extracellular space] ⇌ Nw 1689 Acyl Glucuronide [periplasm]. Nw 1689 Acyl Glucuronide diffusion extracellular to periplasm, no gene assigned.
- H+ [periplasm] + Nw 1689 Acyl Glucuronide [periplasm] → H+ [cytosol] + Nw 1689 Acyl Glucuronide [cytosol]. Glucuronate transport in via proton symport Nw 1689 Acyl Glucuronide, periplasmatic, no gene assigned.
- Nw 1689 (N-Dealkylated Safinamide) [cytosol] → Nw 1689 (N-Dealkylated Safinamide) [periplasm]. beta-glucuronidase reaction product export Nw 1689 (N-Dealkylated Safinamide), periplasmatic, no gene assigned.
- Nw 1689 (N-Dealkylated Safinamide) [extracellular space] ⇌ Nw 1689 (N-Dealkylated Safinamide) [periplasm]. Nw 1689 (N-Dealkylated Safinamide) diffusion extracellular to periplasm, no gene assigned.
- Sulfathiazole Glucuronide [extracellular space] ⇌ Sulfathiazole Glucuronide [periplasm]. Sulfathiazole Glucuronide diffusion extracellular to periplasm, no gene assigned.
- H+ [periplasm] + Sulfathiazole Glucuronide [periplasm] → H+ [cytosol] + Sulfathiazole Glucuronide [cytosol]. Glucuronate transport in via proton symport Sulfathiazole Glucuronide, periplasmatic, no gene assigned.
- Sulfathiazole [cytosol] → Sulfathiazole [periplasm]. beta-glucuronidase reaction product export Sulfathiazole, periplasmatic, no gene assigned.
- Sulfathiazole [extracellular space] ⇌ Sulfathiazole [periplasm]. Sulfathiazole diffusion extracellular to periplasm, no gene assigned.
- Siroheme [extracellular space] ⇌ Siroheme [periplasm]. Siroheme diffusion extracellular to periplasm, no gene assigned.
- ATP [cytosol] + H2O [cytosol] + Siroheme [periplasm] → ADP [cytosol] + H+ [cytosol] + phosphate [cytosol] + Siroheme [cytosol]. Siroheme transport via ABC system, periplasmatic, no gene assigned.
- simvastatin-acyl-glucuronide [extracellular space] ⇌ simvastatin-acyl-glucuronide [periplasm]. simvastatin-acyl-glucuronide diffusion extracellular to periplasm, no gene assigned.
- H+ [periplasm] + simvastatin-acyl-glucuronide [periplasm] → H+ [cytosol] + simvastatin-acyl-glucuronide [cytosol]. Glucuronate transport in via proton symport simvastatin-acyl-glucuronide, periplasmatic, no gene assigned.
- 2-Sulfamoylacetylphenol Glucuronide [extracellular space] ⇌ 2-Sulfamoylacetylphenol Glucuronide [periplasm]. 2-Sulfamoylacetylphenol Glucuronide diffusion extracellular to periplasm, no gene assigned.
- H+ [periplasm] + 2-Sulfamoylacetylphenol Glucuronide [periplasm] → H+ [cytosol] + 2-Sulfamoylacetylphenol Glucuronide [cytosol]. Glucuronate transport in via proton symport 2-Sulfamoylacetylphenol Glucuronide, periplasmatic, no gene assigned.
- 2-Sulfamoylacetylphenol [cytosol] → 2-Sulfamoylacetylphenol [periplasm]. beta-glucuronidase reaction product export 2-Sulfamoylacetylphenol, periplasmatic, no gene assigned.
- 2-Sulfamoylacetylphenol [extracellular space] ⇌ 2-Sulfamoylacetylphenol [periplasm]. 2-Sulfamoylacetylphenol diffusion extracellular to periplasm, no gene assigned.
- simvastatin dihydroxy acid form [cytosol] → simvastatin dihydroxy acid form [periplasm]. beta-glucuronidase reaction product export simvastatin dihydroxy acid form, periplasmatic, no gene assigned.
- simvastatin dihydroxy acid form [extracellular space] ⇌ simvastatin dihydroxy acid form [periplasm]. simvastatin dihydroxy acid form diffusion extracellular to periplasm, no gene assigned.
- SN38 glucuronide [extracellular space] ⇌ SN38 glucuronide [periplasm]. SN38 glucuronide diffusion extracellular to periplasm, no gene assigned.
- H+ [periplasm] + SN38 glucuronide [periplasm] → H+ [cytosol] + SN38 glucuronide [cytosol]. Glucuronate transport in via proton symport SN38 glucuronide, periplasmatic, no gene assigned.
- SN-38 [cytosol] → SN-38 [periplasm]. beta-glucuronidase reaction product export SN-38 (active metabolite of irinotecan), periplasmatic, no gene assigned.
- SN-38 [extracellular space] ⇌ SN-38 [periplasm]. SN-38 diffusion extracellular to periplasm, no gene assigned.
- sulfate [extracellular space] ⇌ sulfate [periplasm]. sulfate diffusion extracellular to periplasm, no gene assigned.
- H+ [periplasm] + sulfate [periplasm] ⇌ H+ [cytosol] + sulfate [cytosol]. sulfate transport in via proton symport, periplasmatic, no gene assigned.
- ATP [cytosol] + H2O [cytosol] + sulfate [periplasm] → ADP [cytosol] + H+ [cytosol] + phosphate [cytosol] + sulfate [cytosol]. sulfate transport via ABC system, periplasmatic (EC 3.6.3.25), no gene assigned.
- Spermidine [extracellular space] ⇌ Spermidine [periplasm]. Spermidine diffusion extracellular to periplasm, no gene assigned.
- ATP [cytosol] + H2O [cytosol] + Spermidine [periplasm] → ADP [cytosol] + H+ [cytosol] + phosphate [cytosol] + Spermidine [cytosol]. spermidine transport via ABC system, periplasmatic (EC 3.6.3.31), no gene assigned.
- Sulfinpyrazone Glucuronide [extracellular space] ⇌ Sulfinpyrazone Glucuronide [periplasm]. Sulfinpyrazone Glucuronide diffusion extracellular to periplasm, no gene assigned.
- H+ [periplasm] + Sulfinpyrazone Glucuronide [periplasm] → H+ [cytosol] + Sulfinpyrazone Glucuronide [cytosol]. Glucuronate transport in via proton symport Sulfinpyrazone Glucuronide, periplasmatic, no gene assigned.
- Sulfinpyrazone Sulfone Glucuronide [extracellular space] ⇌ Sulfinpyrazone Sulfone Glucuronide [periplasm]. Sulfinpyrazone Sulfone Glucuronide diffusion extracellular to periplasm, no gene assigned.
- H+ [periplasm] + Sulfinpyrazone Sulfone Glucuronide [periplasm] → H+ [cytosol] + Sulfinpyrazone Sulfone Glucuronide [cytosol]. Glucuronate transport in via proton symport Sulfinpyrazone Sulfone Glucuronide, periplasmatic, no gene assigned.
- Sulfinpyrazone Sulfone [cytosol] → Sulfinpyrazone Sulfone [periplasm]. beta-glucuronidase reaction product export Sulfinpyrazone Sulfone, periplasmatic, no gene assigned.
- Sulfinpyrazone Sulfone [extracellular space] ⇌ Sulfinpyrazone Sulfone [periplasm]. Sulfinpyrazone Sulfone diffusion extracellular to periplasm, no gene assigned.
- Sulfinpyrazone [cytosol] → Sulfinpyrazone [periplasm]. beta-glucuronidase reaction product export Sulfinpyrazone, periplasmatic, no gene assigned.
- Sulfinpyrazone [extracellular space] ⇌ Sulfinpyrazone [periplasm]. Sulfinpyrazone diffusion extracellular to periplasm, no gene assigned.
- Sitagliptin M3 (Ether Glucuronide Conjugate Of A Hydroxylated Derivative) [extracellular space] ⇌ Sitagliptin M3 (Ether Glucuronide Conjugate Of A Hydroxylated Derivative) [periplasm]. Sitagliptin M3 (Ether Glucuronide Conjugate Of A Hydroxylated Derivative) diffusion extracellular to periplasm, no gene assigned.
- H+ [periplasm] + Sitagliptin M3 (Ether Glucuronide Conjugate Of A Hydroxylated Derivative) [periplasm] → H+ [cytosol] + Sitagliptin M3 (Ether Glucuronide Conjugate Of A Hydroxylated Derivative) [cytosol]. Glucuronate transport in via proton symport Sitagliptin M3 (Ether Glucuronide Conjugate Of A Hydroxylated Derivative), periplasm... <Preview truncated at 128 characters>, no gene assigned.
- Sitagliptin M4 (N-Carbomyl Glucuronide Conjugate) [extracellular space] ⇌ Sitagliptin M4 (N-Carbomyl Glucuronide Conjugate) [periplasm]. Sitagliptin M4 (N-Carbomyl Glucuronide Conjugate) diffusion extracellular to periplasm, no gene assigned.
- H+ [periplasm] + Sitagliptin M4 (N-Carbomyl Glucuronide Conjugate) [periplasm] → H+ [cytosol] + Sitagliptin M4 (N-Carbomyl Glucuronide Conjugate) [cytosol]. Glucuronate transport in via proton symport Sitagliptin M4 (N-Carbomyl Glucuronide Conjugate), periplasmatic, no gene assigned.
- Sitagliptin [cytosol] → Sitagliptin [periplasm]. beta-glucuronidase reaction product export Sitagliptin, periplasmatic, no gene assigned.
- Sitagliptin [extracellular space] ⇌ Sitagliptin [periplasm]. Sitagliptin diffusion extracellular to periplasm, no gene assigned.
- Stachyose [extracellular space] ⇌ Stachyose [periplasm]. Stachyose diffusion extracellular to periplasm, no gene assigned.
- ATP [cytosol] + H2O [cytosol] + Stachyose [periplasm] → ADP [cytosol] + H+ [cytosol] + phosphate [cytosol] + Stachyose [cytosol]. stachyose transport via ABC system (import), periplasmatic, no gene assigned.
- Sucrose [extracellular space] ⇌ Sucrose [periplasm]. Sucrose diffusion extracellular to periplasm, no gene assigned.
- Phosphoenolpyruvate [cytosol] + Sucrose [periplasm] → Pyruvate [cytosol] + Sucrose 6-phosphate [cytosol]. sucrose transport via PEP:Pyr PTS, periplasmatic, no gene assigned.
- sulfoacetate [extracellular space] ⇌ sulfoacetate [periplasm]. sulfoacetate diffusion extracellular to periplasm, no gene assigned.
- ATP [cytosol] + H2O [cytosol] + sulfoacetate [periplasm] → ADP [cytosol] + H+ [cytosol] + phosphate [cytosol] + sulfoacetate [cytosol]. sulfoacetate transport via ABC system, periplasmatic, no gene assigned.
- S-4-Hydroxywarfarin Glucuronate [extracellular space] ⇌ S-4-Hydroxywarfarin Glucuronate [periplasm]. S-4-Hydroxywarfarin Glucuronate diffusion extracellular to periplasm, no gene assigned.
- S-4-Hydroxywarfarin Glucuronate [periplasm] + H+ [periplasm] → S-4-Hydroxywarfarin Glucuronate [cytosol] + H+ [cytosol]. Glucuronate transport in via proton symport S-4-Hydroxywarfarin Glucuronate, periplasmatic, no gene assigned.
- S-4-Hydroxywarfarin [cytosol] → S-4-Hydroxywarfarin [periplasm]. beta-glucuronidase reaction product export S-4-Hydroxywarfarin, periplasmatic, no gene assigned.
- S-4-Hydroxywarfarin [extracellular space] ⇌ S-4-Hydroxywarfarin [periplasm]. S-4-Hydroxywarfarin diffusion extracellular to periplasm, no gene assigned.
- S-6-Hydroxywarfarin Glucuronate [extracellular space] ⇌ S-6-Hydroxywarfarin Glucuronate [periplasm]. S-6-Hydroxywarfarin Glucuronate diffusion extracellular to periplasm, no gene assigned.
- S-6-Hydroxywarfarin Glucuronate [periplasm] + H+ [periplasm] → S-6-Hydroxywarfarin Glucuronate [cytosol] + H+ [cytosol]. Glucuronate transport in via proton symport S-6-Hydroxywarfarin Glucuronate, periplasmatic, no gene assigned.
- S-6-Hydroxywarfarin [cytosol] → S-6-Hydroxywarfarin [periplasm]. beta-glucuronidase reaction product export S-6-Hydroxywarfarin, periplasmatic, no gene assigned.
- S-6-Hydroxywarfarin [extracellular space] ⇌ S-6-Hydroxywarfarin [periplasm]. S-6-Hydroxywarfarin diffusion extracellular to periplasm, no gene assigned.
- D-Tagaturonate [extracellular space] ⇌ D-Tagaturonate [periplasm]. D-Tagaturonate diffusion extracellular to periplasm, no gene assigned.
- ATP [cytosol] + H2O [cytosol] + D-Tagaturonate [periplasm] → ADP [cytosol] + H+ [cytosol] + phosphate [cytosol] + D-Tagaturonate [cytosol]. D-Tagaturonate transport via ABC system, periplasmatic, no gene assigned.
- N-(2-Methyl-3-Chlorophenyl)-Anthranilic Acid [extracellular space] ⇌ N-(2-Methyl-3-Chlorophenyl)-Anthranilic Acid [periplasm]. N-(2-Methyl-3-Chlorophenyl)-Anthranilic Acid diffusion extracellular to periplasm, no gene assigned.
- H+ [periplasm] + N-(2-Methyl-3-Chlorophenyl)-Anthranilic Acid [periplasm] → H+ [cytosol] + N-(2-Methyl-3-Chlorophenyl)-Anthranilic Acid [cytosol]. Glucuronate transport in via proton symport N-(2-Methyl-3-Chlorophenyl)-Anthranilic Acid, periplasmatic, no gene assigned.
- Taurine [extracellular space] ⇌ Taurine [periplasm]. Taurine diffusion extracellular to periplasm, no gene assigned.
- ATP [cytosol] + H2O [cytosol] + Taurine [periplasm] → ADP [cytosol] + H+ [cytosol] + phosphate [cytosol] + Taurine [cytosol]. taurine transport via ABC system, periplasmatic (EC 3.6.3.36), no gene assigned.
- taurocholate [extracellular space] ⇌ taurocholate [periplasm]. Taurocholate diffusion extracellular to periplasm, no gene assigned.
- taurochenodeoxycholate [extracellular space] ⇌ taurochenodeoxycholate [periplasm]. taurochenodeoxycholate diffusion extracellular to periplasm, no gene assigned.
- Taurodeoxycholic acid [extracellular space] ⇌ Taurodeoxycholic acid [periplasm]. Taurodeoxycholic acid diffusion extracellular to periplasm, no gene assigned.
- Troglitazone Glucuronide [extracellular space] ⇌ Troglitazone Glucuronide [periplasm]. Troglitazone Glucuronide diffusion extracellular to periplasm, no gene assigned.
- H+ [periplasm] + Troglitazone Glucuronide [periplasm] → H+ [cytosol] + Troglitazone Glucuronide [cytosol]. Glucuronate transport in via proton symport Troglitazone Glucuronide, periplasmatic, no gene assigned.
- Troglitazone [cytosol] → Troglitazone [periplasm]. beta-glucuronidase reaction product export Troglitazone, periplasmatic, no gene assigned.
- Troglitazone [extracellular space] ⇌ Troglitazone [periplasm]. Troglitazone diffusion extracellular to periplasm, no gene assigned.
- 5,6,7,8-Tetrahydrofolate [cytosol] → 5,6,7,8-Tetrahydrofolate [periplasm]. Tetrahydrofolate secretion, periplasmatic, no gene assigned.
- 5,6,7,8-Tetrahydrofolate [extracellular space] ⇌ 5,6,7,8-Tetrahydrofolate [periplasm]. 5,6,7,8-Tetrahydrofolate diffusion extracellular to periplasm, no gene assigned.
- Thiamin [extracellular space] ⇌ Thiamin [periplasm]. Thiamin diffusion extracellular to periplasm, no gene assigned.
- ATP [cytosol] + H2O [cytosol] + Thiamin [periplasm] → ADP [cytosol] + H+ [cytosol] + phosphate [cytosol] + Thiamin [cytosol]. thiamine transport via ABC system, periplasmatic, no gene assigned.
- H+ [cytosol] + Thiamin [periplasm] ⇌ H+ [periplasm] + Thiamin [cytosol]. Thiamine Transport in via Proton Antiport, periplasmatic, no gene assigned.
- L-threonine [extracellular space] ⇌ L-threonine [periplasm]. L-threonine diffusion extracellular to periplasm, no gene assigned.
- H+ [periplasm] + L-threonine [periplasm] ⇌ H+ [cytosol] + L-threonine [cytosol]. L-threonine reversible transport via proton symport, periplasmatic, no gene assigned.
- thiomethyl-sulphoxide-conjugate-acetaminophen [cytosol] → thiomethyl-sulphoxide-conjugate-acetaminophen [periplasm]. beta-glucuronidase reaction product export thiomethyl-sulphoxide-conjugate-acetaminophen, periplasmatic, no gene assigned.
- thiomethyl-sulphoxide-conjugate-acetaminophen [extracellular space] ⇌ thiomethyl-sulphoxide-conjugate-acetaminophen [periplasm]. thiomethyl-sulphoxide-conjugate-acetaminophen diffusion extracellular to periplasm, no gene assigned.
- Thymidine [extracellular space] ⇌ Thymidine [periplasm]. Thymidine diffusion extracellular to periplasm, no gene assigned.
- H+ [periplasm] + Thymidine [periplasm] ⇌ H+ [cytosol] + Thymidine [cytosol]. Thymidine Transport in via Proton Symport Reversible, periplasmatic, no gene assigned.
- Tolfenamic Acid 1A [cytosol] → Tolfenamic Acid 1A [periplasm]. beta-glucuronidase reaction product export Tolfenamic Acid 1A, periplasmatic, no gene assigned.
- Tolfenamic Acid 1A [extracellular space] ⇌ Tolfenamic Acid 1A [periplasm]. Tolfenamic Acid 1A diffusion extracellular to periplasm, no gene assigned.
- Tolfenamic Acid 1B [cytosol] → Tolfenamic Acid 1B [periplasm]. beta-glucuronidase reaction product export Tolfenamic Acid 1B, periplasmatic, no gene assigned.
- Tolfenamic Acid 1B [extracellular space] ⇌ Tolfenamic Acid 1B [periplasm]. Tolfenamic Acid 1B diffusion extracellular to periplasm, no gene assigned.
- Tolfenamic Acid 1X [cytosol] → Tolfenamic Acid 1X [periplasm]. beta-glucuronidase reaction product export Tolfenamic Acid 1X, periplasmatic, no gene assigned.
- Tolfenamic Acid 1X [extracellular space] ⇌ Tolfenamic Acid 1X [periplasm]. Tolfenamic Acid 1X diffusion extracellular to periplasm, no gene assigned.
- Tolfenamic Acid 2A [cytosol] → Tolfenamic Acid 2A [periplasm]. beta-glucuronidase reaction product export Tolfenamic Acid 2A, periplasmatic, no gene assigned.
- Tolfenamic Acid 2A [extracellular space] ⇌ Tolfenamic Acid 2A [periplasm]. Tolfenamic Acid 2A diffusion extracellular to periplasm, no gene assigned.
- Tolfenamic Acid 2 [cytosol] → Tolfenamic Acid 2 [periplasm]. beta-glucuronidase reaction product export Tolfenamic Acid 2, periplasmatic, no gene assigned.
- Tolfenamic Acid 2 [extracellular space] ⇌ Tolfenamic Acid 2 [periplasm]. Tolfenamic Acid 2 diffusion extracellular to periplasm, no gene assigned.
- Tolfenamic Acid 3 [cytosol] → Tolfenamic Acid 3 [periplasm]. beta-glucuronidase reaction product export Tolfenamic Acid 3, periplasmatic, no gene assigned.
- Tolfenamic Acid 3 [extracellular space] ⇌ Tolfenamic Acid 3 [periplasm]. Tolfenamic Acid 3 diffusion extracellular to periplasm, no gene assigned.
- Tolfenamic Acid 4 [cytosol] → Tolfenamic Acid 4 [periplasm]. beta-glucuronidase reaction product export Tolfenamic Acid 4, periplasmatic, no gene assigned.
- Tolfenamic Acid 4 [extracellular space] ⇌ Tolfenamic Acid 4 [periplasm]. Tolfenamic Acid 4 diffusion extracellular to periplasm, no gene assigned.
- N-(2-Hydroxymethyl-3-Chlorophenyl)-Anthranilic Acid [extracellular space] ⇌ N-(2-Hydroxymethyl-3-Chlorophenyl)-Anthranilic Acid [periplasm]. N-(2-Hydroxymethyl-3-Chlorophenyl)-Anthranilic Acid  diffusion extracellular to periplasm, no gene assigned.
- H+ [periplasm] + N-(2-Hydroxymethyl-3-Chlorophenyl)-Anthranilic Acid [periplasm] → H+ [cytosol] + N-(2-Hydroxymethyl-3-Chlorophenyl)-Anthranilic Acid [cytosol]. Glucuronate transport in via proton symport N-(2-Hydroxymethyl-3-Chlorophenyl)-Anthranilic Acid, periplasmatic, no gene assigned.
- N-(2-Hydroxymethyl-3-Chloro-4-Hydroxyphenyl)-Anthranilic Acid [extracellular space] ⇌ N-(2-Hydroxymethyl-3-Chloro-4-Hydroxyphenyl)-Anthranilic Acid [periplasm]. N-(2-Hydroxymethyl-3-Chloro-4-Hydroxyphenyl)-Anthranilic Acid  diffusion extracellular to periplasm, no gene assigned.
- H+ [periplasm] + N-(2-Hydroxymethyl-3-Chloro-4-Hydroxyphenyl)-Anthranilic Acid [periplasm] → H+ [cytosol] + N-(2-Hydroxymethyl-3-Chloro-4-Hydroxyphenyl)-Anthranilic Acid [cytosol]. Glucuronate transport in via proton symport N-(2-Hydroxymethyl-3-Chloro-4-Hydroxyphenyl)-Anthranilic Acid, periplasmatic, no gene assigned.
- N-(2-Formyl-3-Chlorophenyl) Anthranilic Acid [extracellular space] ⇌ N-(2-Formyl-3-Chlorophenyl) Anthranilic Acid [periplasm]. N-(2-Formyl-3-Chlorophenyl) Anthranilic Acid  diffusion extracellular to periplasm, no gene assigned.
- H+ [periplasm] + N-(2-Formyl-3-Chlorophenyl) Anthranilic Acid [periplasm] → H+ [cytosol] + N-(2-Formyl-3-Chlorophenyl) Anthranilic Acid [cytosol]. Glucuronate transport in via proton symport N-(2-Formyl-3-Chlorophenyl) Anthranilic Acid, periplasmatic, no gene assigned.
- Tolfenamic Acid M4A [extracellular space] ⇌ Tolfenamic Acid M4A [periplasm]. Tolfenamic Acid M4A diffusion extracellular to periplasm, no gene assigned.
- H+ [periplasm] + Tolfenamic Acid M4A [periplasm] → H+ [cytosol] + Tolfenamic Acid M4A [cytosol]. Glucuronate transport in via proton symport Tolfenamic Acid M4A, periplasmatic, no gene assigned.
- N-(2-Methyl-3- Chloro-4-Hydroxyphenyl)-Anthranilic Acid [extracellular space] ⇌ N-(2-Methyl-3- Chloro-4-Hydroxyphenyl)-Anthranilic Acid [periplasm]. N-(2-Methyl-3- Chloro-4-Hydroxyphenyl)-Anthranilic Acid  diffusion extracellular to periplasm, no gene assigned.
- H+ [periplasm] + N-(2-Methyl-3- Chloro-4-Hydroxyphenyl)-Anthranilic Acid [periplasm] → H+ [cytosol] + N-(2-Methyl-3- Chloro-4-Hydroxyphenyl)-Anthranilic Acid [cytosol]. Glucuronate transport in via proton symport N-(2-Methyl-3- Chloro-4-Hydroxyphenyl)-Anthranilic Acid, periplasmatic, no gene assigned.
- Tolfenamic Acid M5A [extracellular space] ⇌ Tolfenamic Acid M5A [periplasm]. Tolfenamic Acid M5A diffusion extracellular to periplasm, no gene assigned.
- H+ [periplasm] + Tolfenamic Acid M5A [periplasm] → H+ [cytosol] + Tolfenamic Acid M5A [cytosol]. Glucuronate transport in via proton symport Tolfenamic Acid M5A, periplasmatic, no gene assigned.
- Tolfenamic Acid M5B [extracellular space] ⇌ Tolfenamic Acid M5B [periplasm]. Tolfenamic Acid M5B diffusion extracellular to periplasm, no gene assigned.
- H+ [periplasm] + Tolfenamic Acid M5B [periplasm] → H+ [cytosol] + Tolfenamic Acid M5B [cytosol]. Glucuronate transport in via proton symport Tolfenamic Acid M5B, periplasmatic, no gene assigned.
- N-(2-Methyl-3-Chloro-5-Hydroxyphenyl)-Anthranilic Acid [extracellular space] ⇌ N-(2-Methyl-3-Chloro-5-Hydroxyphenyl)-Anthranilic Acid [periplasm]. N-(2-Methyl-3-Chloro-5-Hydroxyphenyl)-Anthranilic Acid  diffusion extracellular to periplasm, no gene assigned.
- H+ [periplasm] + N-(2-Methyl-3-Chloro-5-Hydroxyphenyl)-Anthranilic Acid [periplasm] → H+ [cytosol] + N-(2-Methyl-3-Chloro-5-Hydroxyphenyl)-Anthranilic Acid [cytosol]. Glucuronate transport in via proton symport N-(2-Methyl-3-Chloro-5-Hydroxyphenyl)-Anthranilic Acid, periplasmatic, no gene assigned.
- N-(2-Methyl-3-Chloro-5-Hydroxyphenyl)-Anthranilic Acid [cytosol] → N-(2-Methyl-3-Chloro-5-Hydroxyphenyl)-Anthranilic Acid [periplasm]. beta-glucuronidase reaction product export N-(2-Methyl-3-Chloro-5-Hydroxyphenyl)-Anthranilic Acid, periplasmatic, no gene assigned.
- N-(2-Carboxy-3-Chlorophenyl)-Anthranilic Acid [extracellular space] ⇌ N-(2-Carboxy-3-Chlorophenyl)-Anthranilic Acid [periplasm]. N-(2-Carboxy-3-Chlorophenyl)-Anthranilic Acid  diffusion extracellular to periplasm, no gene assigned.
- H+ [periplasm] + N-(2-Carboxy-3-Chlorophenyl)-Anthranilic Acid [periplasm] → H+ [cytosol] + N-(2-Carboxy-3-Chlorophenyl)-Anthranilic Acid [cytosol]. Glucuronate transport in via proton symport N-(2-Carboxy-3-Chlorophenyl)-Anthranilic Acid, periplasmatic, no gene assigned.
- N-(2-Methyl-3-Chloro-4-Metoxyphenyl)-Anthranilic Acid [extracellular space] ⇌ N-(2-Methyl-3-Chloro-4-Metoxyphenyl)-Anthranilic Acid [periplasm]. N-(2-Methyl-3-Chloro-4-Metoxyphenyl)-Anthranilic Acid  diffusion extracellular to periplasm, no gene assigned.
- H+ [periplasm] + N-(2-Methyl-3-Chloro-4-Metoxyphenyl)-Anthranilic Acid [periplasm] → H+ [cytosol] + N-(2-Methyl-3-Chloro-4-Metoxyphenyl)-Anthranilic Acid [cytosol]. Glucuronate transport in via proton symport N-(2-Methyl-3-Chloro-4-Metoxyphenyl)-Anthranilic Acid, periplasmatic, no gene assigned.
- Tolfenamic Acid [cytosol] → Tolfenamic Acid [periplasm]. beta-glucuronidase reaction product export Tolfenamic Acid, periplasmatic, no gene assigned.
- Tolfenamic Acid [extracellular space] ⇌ Tolfenamic Acid [periplasm]. Tolfenamic Acid diffusion extracellular to periplasm, no gene assigned.
- Telmisartan Glucuronide [extracellular space] ⇌ Telmisartan Glucuronide [periplasm]. Telmisartan Glucuronide diffusion extracellular to periplasm, no gene assigned.
- H+ [periplasm] + Telmisartan Glucuronide [periplasm] → H+ [cytosol] + Telmisartan Glucuronide [cytosol]. Glucuronate transport in via proton symport Telmisartan Glucuronide, periplasmatic, no gene assigned.
- Telmisartan [cytosol] → Telmisartan [periplasm]. beta-glucuronidase reaction product export Telmisartan, periplasmatic, no gene assigned.
- Telmisartan [extracellular space] ⇌ Telmisartan [periplasm]. Telmisartan diffusion extracellular to periplasm, no gene assigned.
- thiomethyl-conjugate-acetaminophen [cytosol] → thiomethyl-conjugate-acetaminophen [periplasm]. beta-glucuronidase reaction product export thiomethyl-conjugate-acetaminophen, periplasmatic, no gene assigned.
- thiomethyl-conjugate-acetaminophen [extracellular space] ⇌ thiomethyl-conjugate-acetaminophen [periplasm]. thiomethyl-conjugate-acetaminophen diffusion extracellular to periplasm, no gene assigned.
- Trimethylamine N-oxide [extracellular space] ⇌ Trimethylamine N-oxide [periplasm]. Trimethylamine N-oxide diffusion extracellular to periplasm, no gene assigned.
- trimethylamine [extracellular space] ⇌ trimethylamine [periplasm]. trimethylamine diffusion extracellular to periplasm, no gene assigned.
- Tolcapone N-Acetyl Amino Glucuronide [extracellular space] ⇌ Tolcapone N-Acetyl Amino Glucuronide [periplasm]. Tolcapone N-Acetyl Amino Glucuronide diffusion extracellular to periplasm, no gene assigned.
- H+ [periplasm] + Tolcapone N-Acetyl Amino Glucuronide [periplasm] → H+ [cytosol] + Tolcapone N-Acetyl Amino Glucuronide [cytosol]. Glucuronate transport in via proton symport Tolcapone N-Acetyl Amino Glucuronide, periplasmatic, no gene assigned.
- Tolcapone N-Acetyl Amino Metabolite [cytosol] → Tolcapone N-Acetyl Amino Metabolite [periplasm]. beta-glucuronidase reaction product export Tolcapone N-Acetyl Amino Metabolite, periplasmatic, no gene assigned.
- Tolcapone N-Acetyl Amino Metabolite [extracellular space] ⇌ Tolcapone N-Acetyl Amino Metabolite [periplasm]. Tolcapone N-Acetyl Amino Metabolite diffusion extracellular to periplasm, no gene assigned.
- Tolcapone Amine Glucuronide [extracellular space] ⇌ Tolcapone Amine Glucuronide [periplasm]. Tolcapone Amine Glucuronide diffusion extracellular to periplasm, no gene assigned.
- H+ [periplasm] + Tolcapone Amine Glucuronide [periplasm] → H+ [cytosol] + Tolcapone Amine Glucuronide [cytosol]. Glucuronate transport in via proton symport Tolcapone Amine Glucuronide, periplasmatic, no gene assigned.
- Tolcapone Amine Derivative [cytosol] → Tolcapone Amine Derivative [periplasm]. beta-glucuronidase reaction product export Tolcapone Amine Derivative, periplasmatic, no gene assigned.
- Tolcapone Amine Derivative [extracellular space] ⇌ Tolcapone Amine Derivative [periplasm]. Tolcapone Amine Derivative diffusion extracellular to periplasm, no gene assigned.
- Tolcapone 3-Beta-D-Glucuronide [extracellular space] ⇌ Tolcapone 3-Beta-D-Glucuronide [periplasm]. Tolcapone 3-Beta-D-Glucuronide diffusion extracellular to periplasm, no gene assigned.
- H+ [periplasm] + Tolcapone 3-Beta-D-Glucuronide [periplasm] → H+ [cytosol] + Tolcapone 3-Beta-D-Glucuronide [cytosol]. Glucuronate transport in via proton symport Tolcapone 3-Beta-D-Glucuronide, periplasmatic, no gene assigned.
- Tolcapone [cytosol] → Tolcapone [periplasm]. beta-glucuronidase reaction product export Tolcapone?Ñ?è, periplasmatic, no gene assigned.
- Tolcapone [extracellular space] ⇌ Tolcapone [periplasm]. Tolcapone?Ñ?è diffusion extracellular to periplasm, no gene assigned.
- Tempol Hydroxylamine [cytosol] → Tempol Hydroxylamine [periplasm]. beta-glucuronidase reaction product export Tempol Hydroxylamine, periplasmatic, no gene assigned.
- Tempol Hydroxylamine [extracellular space] ⇌ Tempol Hydroxylamine [periplasm]. Tempol Hydroxylamine diffusion extracellular to periplasm, no gene assigned.
- Tempol 1-O-Glucuronide And 4-O-Glucoside [extracellular space] ⇌ Tempol 1-O-Glucuronide And 4-O-Glucoside [periplasm]. Tempol 1-O-Glucuronide And 4-O-Glucoside diffusion extracellular to periplasm, no gene assigned.
- H+ [periplasm] + Tempol 1-O-Glucuronide And 4-O-Glucoside [periplasm] → H+ [cytosol] + Tempol 1-O-Glucuronide And 4-O-Glucoside [cytosol]. Glucuronate transport in via proton symport Tempol 1-O-Glucuronide And 4-O-Glucoside, periplasmatic, no gene assigned.
- Tempol 4-O-Glucuronide [extracellular space] ⇌ Tempol 4-O-Glucuronide [periplasm]. Tempol 4-O-Glucuronide diffusion extracellular to periplasm, no gene assigned.
- H+ [periplasm] + Tempol 4-O-Glucuronide [periplasm] → H+ [cytosol] + Tempol 4-O-Glucuronide [cytosol]. Glucuronate transport in via proton symport Tempol 4-O-Glucuronide, periplasmatic, no gene assigned.
- Tempol 4-O-Glucoside [cytosol] → Tempol 4-O-Glucoside [periplasm]. beta-glucuronidase reaction product export Tempol 4-O-Glucoside, periplasmatic, no gene assigned.
- Tempol 4-O-Glucoside [extracellular space] ⇌ Tempol 4-O-Glucoside [periplasm]. Tempol 4-O-Glucoside diffusion extracellular to periplasm, no gene assigned.
- Trehalose [extracellular space] ⇌ Trehalose [periplasm]. Trehalose diffusion extracellular to periplasm, no gene assigned.
- Phosphoenolpyruvate [cytosol] + Trehalose [periplasm] → Pyruvate [cytosol] + alpha,alpha-Trehalose 6-phosphate [cytosol]. trehalose transport via PEP:Pyr PTS, periplasmatic (EC 2.7.1.69), no gene assigned.
- L-tryptophan [extracellular space] ⇌ L-tryptophan [periplasm]. L-tryptophan diffusion extracellular to periplasm, no gene assigned.
- H+ [periplasm] + L-tryptophan [periplasm] ⇌ H+ [cytosol] + L-tryptophan [cytosol]. L-tryptophan reversible transport via proton symport, periplasmatic, no gene assigned.
- thiomethyl-sulphoxide-acetaminophen-glucuronide [extracellular space] ⇌ thiomethyl-sulphoxide-acetaminophen-glucuronide [periplasm]. thiomethyl-sulphoxide-acetaminophen-glucuronide diffusion extracellular to periplasm, no gene assigned.
- H+ [periplasm] + thiomethyl-sulphoxide-acetaminophen-glucuronide [periplasm] → H+ [cytosol] + thiomethyl-sulphoxide-acetaminophen-glucuronide [cytosol]. Glucuronate transport in via proton symport thiomethyl-sulphoxide-acetaminophen-glucuronide, periplasmatic, no gene assigned.
- thiosulfate(2-) [extracellular space] ⇌ thiosulfate(2-) [periplasm]. thiosulfate(2-) diffusion extracellular to periplasm, no gene assigned.
- ATP [cytosol] + H2O [cytosol] + thiosulfate(2-) [periplasm] → ADP [cytosol] + H+ [cytosol] + phosphate [cytosol] + thiosulfate(2-) [cytosol]. thiosulfate transport via ABC system, periplasmatic (EC 3.6.3.25), no gene assigned.
- tetradecanoate (n-C14:0) [extracellular space] ⇌ tetradecanoate (n-C14:0) [periplasm]. tetradecanoate (n-C14:0) diffusion extracellular to periplasm, no gene assigned.
- H+ [periplasm] + tetradecanoate (n-C14:0) [periplasm] → H+ [cytosol] + tetradecanoate (n-C14:0) [cytosol]. Tetradecanoate transport via proton symport, periplasmatic, no gene assigned.
- L-tyrosine [extracellular space] ⇌ L-tyrosine [periplasm]. L-tyrosine diffusion extracellular to periplasm, no gene assigned.
- H+ [periplasm] + L-tyrosine [periplasm] ⇌ H+ [cytosol] + L-tyrosine [cytosol]. L-tyrosine reversible transport via proton symport, periplasmatic, no gene assigned.
- uracil [extracellular space] ⇌ uracil [periplasm]. uracil diffusion extracellular to periplasm, no gene assigned.
- H+ [periplasm] + uracil [periplasm] → H+ [cytosol] + uracil [cytosol]. uracil transport in via proton symport, periplasmatic, no gene assigned.
- Uridine [extracellular space] ⇌ Uridine [periplasm]. Uridine diffusion extracellular to periplasm, no gene assigned.
- H+ [periplasm] + Uridine [periplasm] ⇌ H+ [cytosol] + Uridine [cytosol]. Uridine Transport in via Proton Symport Reversible, periplasmatic, no gene assigned.
- L-valine [extracellular space] ⇌ L-valine [periplasm]. L-valine diffusion extracellular to periplasm, no gene assigned.
- ATP [cytosol] + H2O [cytosol] + L-valine [periplasm] → ADP [cytosol] + H+ [cytosol] + phosphate [cytosol] + L-valine [cytosol]. L-valine transport via ABC system, periplasmatic, no gene assigned.
- H+ [periplasm] + L-valine [periplasm] ⇌ H+ [cytosol] + L-valine [cytosol]. L-valine reversible transport via proton symport, periplasmatic, no gene assigned.
- Xanthine [extracellular space] ⇌ Xanthine [periplasm]. Xanthine diffusion extracellular to periplasm, no gene assigned.
- H+ [periplasm] + Xanthine [periplasm] → H+ [cytosol] + Xanthine [cytosol]. xanthine transport in via proton symport, periplasmatic, no gene assigned.
- xanthosine [extracellular space] ⇌ xanthosine [periplasm]. xanthosine diffusion extracellular to periplasm, no gene assigned.
- H+ [periplasm] + xanthosine [periplasm] ⇌ H+ [cytosol] + xanthosine [cytosol]. Xanthosine transport via proton symport (periplasm), periplasmatic, no gene assigned.
- aldehydo-D-xylose [extracellular space] ⇌ aldehydo-D-xylose [periplasm]. aldehydo-D-xylose diffusion extracellular to periplasm, no gene assigned.
- ATP [cytosol] + H2O [cytosol] + aldehydo-D-xylose [periplasm] → ADP [cytosol] + H+ [cytosol] + phosphate [cytosol] + aldehydo-D-xylose [cytosol]. D-xylose transport via ABC system, periplasmatic, no gene assigned.
- aldehydo-D-xylose [periplasm] ⇌ aldehydo-D-xylose [cytosol]. D-Xylose Reversible Transport, periplasmatic, no gene assigned.
- Zinc [extracellular space] ⇌ Zinc [periplasm]. Zinc diffusion extracellular to periplasm, no gene assigned.
- ATP [cytosol] + H2O [cytosol] + Zinc [periplasm] → ADP [cytosol] + H+ [cytosol] + phosphate [cytosol] + Zinc [cytosol]. zinc transport via ABC system, periplasmatic (EC 3.6.3.5), no gene assigned.